nitrate reduction II (assimilatory) in an organism or community that the file does not name
Subsystem of Oxford Tomato Core Model (ljs1002/Shameer-et-al-Predicting-metabolism-during-growth-by-osmotic-cell-expansion), a genome-scale metabolic model of an organism or community that the file does not name. It holds 5 reactions.

1. FERREDOXIN--NITRITE-REDUCTASE-RXN:Ferredoxin--nitrite reductase, EC 1.7.7.1
   6 Reduced_ferredoxins + Nitrite + 8 H+ => NH3 + 6 Oxidized_ferredoxins + 2 H2O  (plastid)

2. NITRATE-REDUCTASE-NADH-RXN:NIL, EC 1.7.1.1
   H+ + NADH + Nitrate => Nitrite + NAD + H2O  (cytoplasm)

3. GLUTAMINESYN-RXN:Glutamate--ammonia ligase, EC 6.3.1.2
   0.65 ATP + L-Glutamate + NH3 + 0.35 aATP => 0.3 aPi + 0.5 aADP + L-Glutamine + 0.55 H+ + 0.5 ADP + 0.7 Pi  (cytoplasm)

4. GLUTAMINESYN-RXN:Glutamate--ammonia ligase, EC 6.3.1.2
   0.9 ATP + L-Glutamate + NH3 + 0.1 aATP => Pi + 0.8 ADP + L-Glutamine + 0.9 H+ + 0.2 aADP  (mitochondrion)

5. GLUTAMINESYN-RXN:Glutamate--ammonia ligase, EC 6.3.1.2
   0.1 aATP + L-Glutamate + 0.9 ATP + NH3 => 0.8 ADP + 0.2 aADP + 0.9 H+ + Pi + L-Glutamine  (plastid)